AGORA2 Salmonella enterica subsp enterica serovar Enteritidis str 648905 5 18: Nitrogen metabolism
Organism: Salmonella enterica subsp enterica serovar Enteritidis str 648905 5 18
4 reactions and 4 genes.

- Water + Nicotinamide adenine dinucleotide + Ammonium ⇌ 2 proton + Hydroxylamine + Nicotinamide adenine dinucleotide - reduced in the cytosol. NADH:hydroxylamine oxidoreductase, encoded by WP_000458786.1 or SEEE5518_RS30005.
- Nicotinamide adenine dinucleotide - reduced + 2 Nitric oxide + 2 O2 → proton + Nicotinamide adenine dinucleotide + 2 Nitrate in the cytosol. nitric oxide dioxygenase (EC 1.14.12.17), encoded by 984228.3.221_88.peg.
- Nicotinamide adenine dinucleotide phosphate - reduced + 2 Nitric oxide + 2 O2 → proton + Nicotinamide adenine dinucleotide phosphate + 2 Nitrate in the cytosol. nitric oxide dioxygenase (EC 1.14.12.17), encoded by 984228.3.221_88.peg.
- Water + 2 proton + (-)-Ureidoglycolate → Carbon dioxide + glyoxylate + 2 Ammonium in the cytosol. Ureidoglycolate hydrolase (EC 3.5.3.19), encoded by SEEE5518_RS41505.

Genes: WP_000458786.1, SEEE5518_RS30005, 984228.3.221_88.peg, SEEE5518_RS41505